One subsystem of AGORA 1.03 Shigella flexneri 2002017, a genome-scale metabolic model of Shigella flexneri 2002017: 16 reactions and 16 genes.

1. 3,4-Dihydroxy-2-butanone-4-phosphate synthase, EC 4.1.99.12
   D-ribulose 5-phosphate(2-) → 3,4-dihydroxy-2-butanone 4-phosphate + Formate + H+  (cytosol)
   Genes: 591020.3.peg.3639

2. riboflavin synthase, EC 2.5.1.78, 2.5.1.9
   4-(1-D-Ribitylamino)-5-aminouracil + 3,4-dihydroxy-2-butanone 4-phosphate → 6,7-Dimethyl-8-(1-D-ribityl)lumazine + 2 H2O + phosphate  (cytosol)
   Genes: 591020.3.peg.414

3. riboflavin synthase, EC 2.5.1.9
   2 6,7-Dimethyl-8-(1-D-ribityl)lumazine → 4-(1-D-Ribitylamino)-5-aminouracil + Riboflavin  (cytosol)
   Genes: 591020.3.peg.2042

4. flavin reductase (NAD), EC 1.5.1.36, 1.5.1.41
   H+ + NADH + Riboflavin → NAD+ + Reduced riboflavin  (cytosol)
   Genes: g.2556.peg.4592

5. Riboflavin Kinase, EC 2.7.1.26
   ATP + Riboflavin → ADP + FMN + H+  (cytosol)
   Genes: 591020.3.peg.25

6. FMN Adenylyltransferase, EC 2.7.7.2
   ATP + FMN + H+ → FAD + Diphosphate  (cytosol)
   Genes: 591020.3.peg.25

7. FMN reductase, EC 1.5.1.-, 1.5.1.36, 1.5.1.39
   FMN + H+ + NADH → Reduced FMN + NAD+  (cytosol)
   Genes: g.2556.peg.360

8. Ferroxidase, EC 1.16.3.1
   4 Fe2+ + 4 H+ + O2 → 4 Fe3+ + 2 H2O  (cytosol)
   Genes: g.2556.peg.5389

9. GTP cyclohydrolase II
   GTP + 3 H2O → 2,5-Diamino-6-hydroxy-4-(5-phosphoribosylamino)-pyrimidine + Formate + 2 H+ + Diphosphate  (cytosol)
   Genes: g.2556.peg.153

10. diaminohydroxyphosphoribosylaminopyrimidine deaminase
   2,5-Diamino-6-hydroxy-4-(5-phosphoribosylamino)-pyrimidine + H2O + H+ → 5-Amino-6-(5-phosphoribosylamino)uracil + Ammonium  (cytosol)
   Genes: g.2556.peg.3836 and g.2556.peg.3836

11. 5-amino-6-(5-phosphoribosylamino)uracil reductase, EC 1.1.1.193
   5-Amino-6-(5-phosphoribosylamino)uracil + H+ + NADPH → 5-Amino-6-(5-phosphoribitylamino)uracil + NADP+  (cytosol)
   Genes: 591020.3.peg.413

12. pyrimidine phosphatase, EC 3.1.3.-, 3.1.3.104
   5-Amino-6-(5-phosphoribitylamino)uracil + H2O → 4-(1-D-Ribitylamino)-5-aminouracil + phosphate  (cytosol)
   Genes: unknown gene

13. GTP cyclohydrolase II (25drapp), EC 3.5.4.25
   GTP + 3 H2O → 2,5-Diamino-6-(ribosylamino)-4-(3H)-pyrimidinone 5-phosphate + Formate + 2 H+ + Diphosphate  (cytosol)
   Genes: 591020.3.peg.1554

14. diaminohydroxyphosphoribosylaminopryrimidine deaminase (25drapp), EC 3.5.4.26
   2,5-Diamino-6-(ribosylamino)-4-(3H)-pyrimidinone 5-phosphate + H2O + H+ → 5-Amino-6-(5-phosphoribosylamino)uracil + Ammonium  (cytosol)
   Genes: 591020.3.peg.413

15. GTP diphosphokinase, EC 2.7.6.5
   ATP + GTP → AMP + Guanosine 3-diphosphate 5-triphosphate + H+  (cytosol)
   Genes: g.2556.peg.2418 or g.2556.peg.3644

16. 5-Nucleotidase (dTMP), EC 3.1.3.35, 3.1.3.5, 3.1.3.89
   H2O + NMN → phosphate + N-Ribosylnicotinamide  (cytosol)
   Genes: (g.2556.peg.4126 or g.2556.peg.4193) or g.2556.peg.4245

Genes: 591020.3.peg.413, 591020.3.peg.3639, g.2556.peg.3836, g.2556.peg.5389, g.2556.peg.4592, 591020.3.peg.25, g.2556.peg.360, g.2556.peg.153, 591020.3.peg.1554, g.2556.peg.2418, g.2556.peg.3644, g.2556.peg.4126, g.2556.peg.4193, g.2556.peg.4245, 591020.3.peg.414, 591020.3.peg.2042

Subsystem: Vitamin B2 metabolism